One subsystem of S13_minglc_871_04-11-2021 (andreas-wagner-uzh/community-assembly-2022), a genome-scale metabolic model of an organism or community that the file does not name: 5 reactions.
The model file names no subsystems; reactions are grouped by the subsystem or pathway that their identifiers have in BiGG, VMH, KEGG or MetaCyc, so a group may be only a fragment of its pathway.

- 2,5-Diamino-6-(5'-triphosphoryl-3',4'-trihydroxy-2'-oxopentyl)- amino-4-oxopyrimidine → H2O + ahdt in the cytosol. 2-Amino-4-hydroxy-6-(erythro-1,2,3-trihydroxypropyl), no gene assigned.
- 3 H2O + ahdt → 3 Phosphate + dhnpt in the cytosol. 2-Amino-4-hydroxy-6-(erythro-1,2,3-trihydroxypropyl), no gene assigned.
- dhnpt → gcald + 6-hydroxymethyl dihydropterin in the cytosol. 2-Amino-4-hydroxy-6-(D-erythro-1,2,3-trihydroxypropyl)-7,8-, no gene assigned.
- 4abz + 6-hydroxymethyl dihydropterin → H2O + dhpt in the cytosol. 2-Amino-4-hydroxy-6-hydroxymethyl-7,8-dihydropteridine:4-, no gene assigned.
- H2O + GTP → Formamidopyrimidine nucleoside triphosphate in the cytosol. GTP 7,8-8,9-dihydrolase, no gene assigned.

Subsystem: Folate biosynthesis